# Cardiolipin Biosynthesis CL(18:1(9Z)/22:5(4Z,7Z,10Z,13Z,16Z)/22:5(7Z,10Z,13Z,16Z,19Z)/18:0) (SMP0079385, PW080401)

Organism: Bos taurus
Category: Metabolic
Propagated by homology from PW030064

## Summary
Cardiolipin (CL) is an important component of the inner mitochondrial membrane where it constitutes about 20% of the total lipid composition. It is essential for the optimal function of numerous enzymes that are involved in mitochondrial energy metabolism. (Wikipedia) Cardiolipin biosynthesis occurs mainly in the mitochondria, but there also exists an alternative synthesis route for CDP-diacylglycerol that takes place in the endoplasmic reticulum. This second route may supplement this pathway. All membrane-localized enzymes are coloured dark green in the image. First, dihydroxyacetone phosphate (or glycerone phosphate) from glycolysis is used by the cytosolic enzyme glycerol-3-phosphate dehydrogenase [NAD(+)] to synthesize sn-glycerol 3-phosphate. Second, the mitochondrial outer membrane enzyme glycerol-3-phosphate acyltransferase esterifies an acyl-group to the sn-1 position of sn-glycerol 3-phosphate to form 1-acyl-sn-glycerol 3-phosphate (lysophosphatidic acid or LPA). Third, the enzyme 1-acyl-sn-glycerol-3-phosphate acyltransferase converts LPA into phosphatidic acid (PA or 1,2-diacyl-sn-glycerol 3-phosphate) by esterifying an acyl-group to the sn-2 position of the glycerol backbone. PA is then transferred to the inner mitochondrial membrane to continue cardiolipin synthesis. Fourth, magnesium-dependent phosphatidate cytidylyltransferase catalyzes the conversion of PA into CDP-diacylglycerol. Fifth, CDP-diacylglycerol--glycerol-3-phosphate 3-phosphatidyltransferase synthesizes phosphatidylglycerophosphate (PGP). Sixth, phosphatidylglycerophosphatase and protein-tyrosine phosphatase dephosphorylates PGP to form phosphatidylglycerol (PG). Last, cardiolipin synthase catalyzes the synthesis of cardiolipin by transferring a phosphatidyl group from a second CDP-diacylglycerol to PG. It requires a divalent metal cation cofactor.

## Proteins
Glycerol-3-phosphate dehydrogenase [NAD(+)], cytoplasmic (GPD1, Q5EA88); Phosphatidate cytidylyltransferase 2 (CDS2, A0JNC1); Dihydroxyacetone phosphate acyltransferase (GNPAT, A4IF87); CDP-diacylglycerol--glycerol-3-phosphate 3-phosphatidyltransferase, mitochondrial (PGS1, Q2KJ28); CRLS1 protein (CRLS1, A5PJS7); Protein tyrosine phosphatase, mitochondrial 1 (PTPMT1, Q2NKZ7); 1-acyl-sn-glycerol-3-phosphate acyltransferase delta (AGPAT4, Q5E9R2)

## Metabolites
CDP-DG(18:1(9Z)/22:5(4Z,7Z,10Z,13Z,16Z)); CDP-DG(22:5(7Z,10Z,13Z,16Z,19Z)/18:0); CL(18:1(9Z)/22:5(4Z,7Z,10Z,13Z,16Z)/22:5(7Z,10Z,13Z,16Z,19Z)/18:0); Coenzyme A; Cytidine monophosphate; Cytidine triphosphate; Dihydroxyacetone phosphate; Glycerol 3-phosphate; Hydrogen Ion; LPA(18:1(9Z)/0:0); NAD; NADH; Oleoyl-CoA; Osbondoyl-CoA; PA(18:1(9Z)/22:5(4Z,7Z,10Z,13Z,16Z)); PG(18:1(9Z)/22:5(4Z,7Z,10Z,13Z,16Z)); PGP(18:1(9Z)/22:5(4Z,7Z,10Z,13Z,16Z)); Phosphate; Pyrophosphate; Water

## Reactions
1. NADH + Dihydroxyacetone phosphate + Hydrogen Ion => NAD + Glycerol 3-phosphate; catalysed by Glycerol-3-phosphate dehydrogenase [NAD(+)], cytoplasmic (GPD1)
2. Oleoyl-CoA + Glycerol 3-phosphate => Coenzyme A + LPA(18:1(9Z)/0:0); catalysed by Dihydroxyacetone phosphate acyltransferase (GNPAT)
3. Osbondoyl-CoA + LPA(18:1(9Z)/0:0) => Coenzyme A + PA(18:1(9Z)/22:5(4Z,7Z,10Z,13Z,16Z)); catalysed by 1-acyl-sn-glycerol-3-phosphate acyltransferase delta (AGPAT4)
4. Transport: PA(18:1(9Z)/22:5(4Z,7Z,10Z,13Z,16Z)) [Mitochondrial Outer Membrane] => PA(18:1(9Z)/22:5(4Z,7Z,10Z,13Z,16Z)) [Mitochondrial Inner Membrane]
5. Cytidine triphosphate + PA(18:1(9Z)/22:5(4Z,7Z,10Z,13Z,16Z)) => CDP-DG(18:1(9Z)/22:5(4Z,7Z,10Z,13Z,16Z)) + Pyrophosphate; catalysed by Phosphatidate cytidylyltransferase 2 (CDS2); EC 2.7.7.41
6. CDP-DG(18:1(9Z)/22:5(4Z,7Z,10Z,13Z,16Z)) + Glycerol 3-phosphate => Cytidine monophosphate + PGP(18:1(9Z)/22:5(4Z,7Z,10Z,13Z,16Z)); catalysed by CDP-diacylglycerol--glycerol-3-phosphate 3-phosphatidyltransferase, mitochondrial (PGS1); EC 2.7.8.5
7. Water + PGP(18:1(9Z)/22:5(4Z,7Z,10Z,13Z,16Z)) => PG(18:1(9Z)/22:5(4Z,7Z,10Z,13Z,16Z)) + Phosphate; catalysed by Protein tyrosine phosphatase, mitochondrial 1 (PTPMT1)
8. CDP-DG(22:5(7Z,10Z,13Z,16Z,19Z)/18:0) + PG(18:1(9Z)/22:5(4Z,7Z,10Z,13Z,16Z)) => Cytidine monophosphate + CL(18:1(9Z)/22:5(4Z,7Z,10Z,13Z,16Z)/22:5(7Z,10Z,13Z,16Z,19Z)/18:0); catalysed by CRLS1 protein (CRLS1)

## Linked pathways
Glycolysis via Dihydroxyacetone phosphate

## References
PMID 22409430